Steroid degradation in Roseiflexus castenholzii (strain DSM 13941 / HLO8)
Subsystem of Path2Models BMID000000141370, a genome-scale metabolic model of Roseiflexus castenholzii (strain DSM 13941 / HLO8). It holds 6 reactions.
The model assigns no subsystems; reactions are grouped by the KEGG pathway of their KEGG reaction, so a group may be only a fragment of its pathway. Arrows are two-way because the pipeline did not curate directions.

reaction | equation | compartment | EC | gene rule | PMID
4,5:9,10-diseco-3-hydroxy-5,9,17-trioxoandrosta-1(10),2-diene-4-oate hydrolase ( (2Z,4Z)-2-hydroxyhexa-2,4-dienoate-forming) | H2O + 3-Hydroxy-5,9,17-trioxo-4,5:9,10-disecoandrosta-1(10),2-dien-4-oate <=> H(+) + 2-Hydroxy-cis-hex-2,4-dienoate + 9,17-dioxo-1,2,3,4,10,19-hexanorandrostan-5-oate | intracellular | 3.7.1.17 | - | -
3,4-Dihydroxy-9,10-secoandrosta-1,3,5(10)-triene-9,17-dione:oxygen 4,5-oxidoreductase (decyclizing) | H(+) + 3-Hydroxy-5,9,17-trioxo-4,5:9,10-disecoandrosta-1(10),2-dien-4-oate <=> 3,4-dihydroxy-9,10-secoandrosta-1,3,5(10)-triene-9,17-dione + dioxygen | intracellular | 1.13.11.25 | - | -
3-hydroxy-9,10-secoandrosta-1,3,5(10)-triene-9,17-dione,FMNH2:oxygen oxidoreductase | H(+) + H2O + 3,4-dihydroxy-9,10-secoandrosta-1,3,5(10)-triene-9,17-dione + flavin mononucleotide <=> FMNH2 + dioxygen + 3-hydroxy-9,10-secoandrosta-1,3,5(10)-triene-9,17-dione | intracellular | 1.14.14.12 | - | -
R09885 | 3-hydroxy-9,10-secoandrosta-1,3,5(10)-triene-9,17-dione <=> 9alpha-hydroxyandrosta-1,4-diene-3,17-dione | intracellular | - | - | -
androsta-1,4-diene-3,17-dione,NADH:oxygen oxidoreductase (9alpha-hydroxylating) | H2O + 9alpha-hydroxyandrosta-1,4-diene-3,17-dione + NAD(+) <=> H(+) + NADH(2-) + androsta-1,4-diene-3,17-dione + dioxygen | intracellular | 1.14.13.142 | - | -
androstenedione:acceptor Delta1-oxidoreductase | androstenedione + an oxidized electron acceptor <=> AH2 + androsta-1,4-diene-3,17-dione | intracellular | 1.3.99.4 | - | -